Path2Models BMID000000141230: Phenylalanine, tyrosine and tryptophan biosynthesis
Organism: Spirosoma linguale (strain ATCC 33905 / DSM 74 / LMG 10896)
31 reactions and 44 genes.
The model assigns no subsystems; reactions are grouped by the KEGG pathway of their KEGG reaction, so a group may be only a fragment of its pathway. Arrows are two-way because the pipeline did not curate directions.

- H2O + D-glyceraldehyde 3-phosphate + L-tryptophan zwitterion <=> L-serine + (1S,2R)-1-C-(indol-3-yl)glycerol 3-phosphate(2-) in the intracellular. L-serine hydro-lyase [adding 1-C-(indol-3-yl)glycerol 3-phosphate; L-tryptophan and glyceraldehyde-3-phosphate-forming] (EC 4.2.1.20), encoded by Slin_5479 or Slin_5480 or MetaCyc_GHKB_5519_MONOMER.
- indole + D-glyceraldehyde 3-phosphate <=> (1S,2R)-1-C-(indol-3-yl)glycerol 3-phosphate(2-) in the intracellular. (1S,2R)-1-C-(indol-3-yl)glycerol 3-phosphate D-glyceraldehyde-3-phosphate-lyase (EC 4.1.2.8, 4.2.1.20), encoded by Slin_5480 or MetaCyc_GHKB_5519_MONOMER or MetaCyc_GHKB_5520_MONOMER.
- H(+) + 1-(2-carboxylatophenylamino)-1-deoxy-D-ribulose 5-phosphate(3-) <=> CO(2) + H2O + (1S,2R)-1-C-(indol-3-yl)glycerol 3-phosphate(2-) in the intracellular. 1-(2-Carboxyphenylamino)-1-deoxy-D-ribulose-5-phosphate carboxy-lyase(cyclizing) (EC 4.1.1.48), encoded by Slin_5475 or MetaCyc_GHKB_5515_MONOMER.
- H(+) + prephenate <=> CO(2) + H2O + keto-phenylpyruvate in the intracellular. prephenate hydro-lyase (decarboxylating; phenylpyruvate-forming) (EC 1.3.1.12, 4.2.1.51, 4.2.1.91), encoded by Slin_2566.
- H(+) + L-arogenate(1-) <=> CO(2) + H2O + L-phenylalanine in the intracellular. L-arogenate hydro-lyase (decarboxylating; L-phenylalanine-forming) (EC 4.2.1.51, 4.2.1.91), encoded by Slin_2566.
- prephenate + NAD(+) <=> NADH(2-) + CO(2) + 3-(4-hydroxyphenyl)pyruvate in the intracellular. Prephenate:NAD+ oxidoreductase(decarboxylating) (EC 1.3.1.12, 1.3.1.43, 1.3.1.52), encoded by Slin_6542 or MetaCyc_GHKB_6601_MONOMER.
- 2-oxoglutarate + L-tyrosine zwitterion <=> 3-(4-hydroxyphenyl)pyruvate + L-glutamate in the intracellular. L-tyrosine:2-oxoglutarate aminotransferase (EC 2.6.1.1, 2.6.1.5, 2.6.1.57, 2.6.1.9), encoded by Slin_4403 or Slin_1795 or Slin_3478 or Slin_6129.
- CO(2) + 3-(4-hydroxyphenyl)pyruvate + NADPH <=> NADP(+) + prephenate in the intracellular. Prephenate:NADP+ oxidoreductase(decarboxylating) (EC 1.3.1.13, 1.3.1.43), encoded by Slin_6542 or MetaCyc_GHKB_6601_MONOMER.
- H(+) + NADPH + 3-Dehydroshikimate <=> NADP(+) + shikimate in the intracellular. Shikimate:NADP+ 3-oxidoreductase (EC 1.1.1.25, 1.1.1.282), encoded by Slin_0705 or MetaCyc_GHKB_707_MONOMER.
- H(+) + 3-phosphoshikimate + ADP <=> ATP + shikimate in the intracellular. ATP:shikimate 3-phosphotransferase (EC 2.7.1.71), encoded by Slin_2313 or MetaCyc_GHKB_2328_MONOMER.
- 3-Dehydroshikimate + pyrroloquinoline quinol(3-) <=> pyrroloquinoline quinone + shikimate in the intracellular. Shikimate:pyrroloquinoline-quinone 3-oxidoreductase (EC 1.1.5.8, 1.1.99.25), encoded by Slin_0705.
- H(+) + NADH(2-) + 3-Dehydroshikimate <=> shikimate + NAD(+) in the intracellular. shikimate:NAD+ 3-oxidoreductase (EC 1.1.1.-, 1.1.1.25, 1.1.1.282), encoded by Slin_0705.
- H2O + NAD(+) + L-phenylalanine <=> H(+) + NADH(2-) + NH4(+) + keto-phenylpyruvate in the intracellular. L-phenylalanine:NAD+ oxidoreductase (deaminating) (EC 1.4.1.20, 1.4.1.9), encoded by Slin_1795 or Slin_3478 or Slin_4403 or Slin_6129.
- H(+) + anthranilate + H2O + pyruvate <=> NH4(+) + chorismate(2-) in the intracellular. chorismate pyruvate-lyase (amino-accepting; anthranilate-forming) (EC 4.1.3.27), encoded by Slin_0655 or Slin_5472 or Slin_5473.
- chorismate(2-) + phosphate <=> 5-O-(1-carboxylatovinyl)-3-phosphonatoshikimate in the intracellular. 5-O-(1-Carboxyvinyl)-3-phosphoshikimate phosphate-lyase (chorismate-forming) (EC 4.2.3.5), encoded by Slin_5072 or MetaCyc_GHKB_5109_MONOMER.
- 3-phosphoshikimate + phosphoenolpyruvate <=> 5-O-(1-carboxylatovinyl)-3-phosphonatoshikimate + phosphate in the intracellular. Phosphoenolpyruvate:3-phosphoshikimate 5-O-(1-carboxyvinyl)-transferase (EC 2.5.1.19), encoded by Slin_2931 or MetaCyc_GHKB_2954_MONOMER.
- H(+) + anthranilate + pyruvate + L-glutamate <=> chorismate(2-) + L-glutamine zwitterion in the intracellular. Chorismate pyruvate-lyase (amino-accepting) (EC 4.1.3.27), encoded by Slin_0655 or Slin_5472 or Slin_5473 or MetaCyc_GHKB_3469_MONOMER or MetaCyc_GHKB_5512_MONOMER.
- chorismate(2-) <=> prephenate in the intracellular. Chorismate pyruvatemutase (EC 5.4.99.5), encoded by Slin_2566 or Slin_5731 or MetaCyc_GHKB_2583_MONOMER.
- H2O + dioxygen + L-phenylalanine <=> NH4(+) + keto-phenylpyruvate + hydrogen peroxide in the intracellular. L-Phenylalanine:oxygen oxidoreductase (deaminating) (EC 1.4.3.2), encoded by Slin_1795 or Slin_3478 or Slin_4403 or Slin_6129.
- H(+) + H2O + dioxygen + L-tyrosine zwitterion <=> H(+) + NH4(+) + 3-(4-hydroxyphenyl)pyruvate + hydrogen peroxide in the intracellular. L-Tyrosine:oxygen oxidoreductase (deaminating) (EC 1.4.3.2), encoded by Slin_1795 or Slin_3478 or Slin_4403 or Slin_6129.
- pyruvate + L-tyrosine zwitterion <=> 3-(4-hydroxyphenyl)pyruvate + L-alanine zwitterion in the intracellular. L-tyrosine:pyruvate aminotransferase (EC 2.6.1.58), encoded by Slin_1795 or Slin_3478 or Slin_4403 or Slin_6129.
- pyruvate + L-phenylalanine <=> keto-phenylpyruvate + L-alanine zwitterion in the intracellular. L-phenylalanine:pyruvate aminotransferase (EC 2.6.1.58), encoded by Slin_1795 or Slin_3478 or Slin_4403 or Slin_6129.
- 2-oxoglutarate + L-phenylalanine <=> keto-phenylpyruvate + L-glutamate in the intracellular. L-Phenylalanine:2-oxoglutarate aminotransferase (EC 2.6.1.1, 2.6.1.24, 2.6.1.42, 2.6.1.5, 2.6.1.57, 2.6.1.58, 2.6.1.60, 2.6.1.7, 2.6.1.9), encoded by Slin_1795 or Slin_3478 or Slin_6129 or Slin_4403.
- 5,6,7,8-tetrahydrobiopterin + dioxygen + L-phenylalanine <=> H2O + D-erythro-7,8-dihydrobiopterin + L-tyrosine zwitterion in the intracellular. L-Phenylalanine,tetrahydrobiopterin:oxygen oxidoreductase (4-hydroxylating) (EC 1.14.16.1), encoded by Slin_6319.
- H2O + L-tryptophan zwitterion <=> indole + L-serine in the intracellular. L-serine hydro-lyase (adding indole; L-tryptophan-forming) (EC 4.2.1.122, 4.2.1.20), encoded by Slin_5479 or Slin_5480 or MetaCyc_GHKB_5519_MONOMER.
- anthranilate + 5-phosphoribosyl diphosphate <=> diphosphate(3-) + N-(5-phosphonato-beta-D-ribosyl)anthranilate in the intracellular. N-(5-Phospho-D-ribosyl)anthranilate:pyrophosphate phosphoribosyl-transferase (EC 2.4.2.18), encoded by Slin_5474 or MetaCyc_GHKB_5514_MONOMER.
- N-(5-phosphonato-beta-D-ribosyl)anthranilate <=> 1-(2-carboxylatophenylamino)-1-deoxy-D-ribulose 5-phosphate(3-) in the intracellular. N-(5-Phospho-beta-D-ribosyl)anthranilate ketol-isomerase (EC 5.3.1.24), encoded by Slin_0371 or Slin_0951 or Slin_5476 or MetaCyc_GHKB_953_MONOMER or MetaCyc_GHKB_371_MONOMER or MetaCyc_GHKB_5516_MONOMER.
- H2O + 3-Dehydroshikimate <=> (-)-3-dehydroquinate in the intracellular. 3-Dehydroquinate hydro-lyase (EC 4.2.1.10), encoded by Slin_2435 or MetaCyc_GHKB_2451_MONOMER.
- (-)-3-dehydroquinate + phosphate <=> 7-phospho-2-dehydro-3-deoxy-D-arabino-heptonate in the intracellular. 2-Dehydro-3-deoxy-D-arabino-heptonate 7-phosphate phosphate-lyase (cyclyzing) (EC 4.2.3.4, 4.6.1.3), encoded by Slin_0084 or Slin_3473 or MetaCyc_GHKB_84_MONOMER or MetaCyc_GHKB_3498_MONOMER.
- H2O + D-erythrose 4-phosphate(2-) + phosphoenolpyruvate <=> 7-phospho-2-dehydro-3-deoxy-D-arabino-heptonate + phosphate in the intracellular. Phosphoenolpyruvate:D-erythrose-4-phosphate C-(1-carboxyvinyl)transferase (phosphate hydrolysing, 2-carboxy-2-oxoethyl-forming) (EC 2.5.1.54, 4.1.2.15), encoded by MetaCyc_GHKB_4451_MONOMER.
- 3-Dehydroshikimate <=> H2O + 3,4-dihydroxybenzoate in the intracellular. 3-dehydroshikimate hydro-lyase (EC 4.2.1.118), no gene assigned.